# Cardiolipin Biosynthesis CL(10:0/12:0/24:1(11Z)/24:1(9Z)) (PW003998)

Organism: Saccharomyces cerevisiae S288C
Source: YMDB

## Reactions of these enzymes among the pathway's metabolites
1. PA(10:0/12:0) + Hydrogen Ion + Cytidine triphosphate => Pyrophosphate + CDP-DG(10:0/12:0); enzyme: Phosphatidate cytidylyltransferase (CDS1), Phosphatidate cytidylyltransferase, mitochondrial (TAM41)
2. CDP-DG(10:0/12:0) + Glycerol 3-phosphate => PGP(16:0/16:0) + Hydrogen Ion + Cytidine monophosphate; enzyme: CDP-diacylglycerol--glycerol-3-phosphate 3-phosphatidyltransferase (PGS1)
3. PGP(16:0/16:0) + water => phosphate + PG(16:0/16:0); enzyme: Phosphatidylglycerophosphatase GEP4, mitochondrial (GEP4)
4. PG(16:0/16:0) + CDP-DG(24:1(11Z)/24:1(9Z)) => Cytidine monophosphate + Hydrogen Ion + CL(10:0/12:0/24:1(11Z)/24:1(9Z)); enzyme: Cardiolipin synthase (CRD1)
5. CL(10:0/12:0/24:1(11Z)/24:1(9Z)) => 1-MLCL(0:0/16:0/16:0/16:0); enzyme: Cld1p (N1P9W4)
6. 2-MLCL(16:0/16:0/16:0/0:0) => CL(10:0/12:0/24:1(11Z)/24:1(9Z)); enzyme: Taz1p (N1NWI7)

## Proteins
Probable 1-acyl-sn-glycerol-3-phosphate acyltransferase (SLC1, YDL052C, P33333); Glycerol-3-phosphate O-acyltransferase 1 (GPT1, YBL011W, P32784); Glycerol-3-phosphate O-acyltransferase 2 (GPT2, YKR067W, P36148); Lysophospholipid acyltransferase (ALE1, YOR175C, Q08548); CDP-diacylglycerol--glycerol-3-phosphate 3-phosphatidyltransferase (PGS1, YCL004W, P25578); Phosphatidate cytidylyltransferase (CDS1, YBR029C, P38221); Cardiolipin synthase (CRD1, YDL142C, Q07560); Lipase 5 (TGL5, YOR081C, Q12043); Lipase 4 (TGL4, YKR089C, P36165); Phosphatidylglycerophosphatase GEP4, mitochondrial (GEP4, YHR100C, P38812); Taz1p (N1NWI7); Cld1p (N1P9W4); Mitochondrial distribution and morphology protein 35 (MDM35, YKL053C-A, O60200); Mitochondrial distribution and morphology protein 10 (MDM10, YAL010C, P18409); Maintenance of mitochondrial morphology protein 1 (MMM1, YLL006W, P41800); Mitochondrial distribution and morphology protein 34 (MDM34, YGL219C, P53083); Phosphatidate cytidylyltransferase, mitochondrial (TAM41, YGR046W, P53230); Protein UPS1, mitochondrial (UPS1, YLR193C, Q05776); Lysophosphatidic acid:oleoyl-CoA acyltransferase 1 (LOA1, YPR139C, Q06508); Mitochondrial distribution and morphology protein 12 (MDM12, YOL009C, Q92328)

## Metabolites
Coenzyme A; Glycerol 3-phosphate; Pyrophosphate; LPA(16:0/0:0); Cytidine triphosphate; Palmityl-CoA; Dihydroxyacetone phosphate; Cytidine monophosphate; NADPH; NADP; hexadec-2-enoyl-CoA; palmitoyl-CoA; hydron; water; phosphate; PA(16:0/16:1(9Z)); CL(10:0/12:0/24:1(11Z)/24:1(9Z)); 1-MLCL(0:0/16:0/16:0/16:0); 2-MLCL(16:0/16:0/16:0/0:0); CDP-DG(10:0/12:0); CDP-DG(24:1(11Z)/24:1(9Z)); PA(10:0/12:0); PGP(16:0/16:0); PG(16:0/16:0); Glycerone phosphate